ATP-driven transport in an organism or community that the file does not name
Subsystem of SRR9219816.asm1 (Gibbons-Lab/2021_microbiome_course_data), a genome-scale metabolic model of an organism or community that the file does not name. It holds 11 reactions and 14 genes.
The model file names no subsystems; reactions are grouped by the subsystem or pathway that their identifiers have in BiGG, VMH, KEGG or MetaCyc, so a group may be only a fragment of its pathway.

1. L-arginine transport via ABC system, EC 3.6.3.21
   L-Arginine [extracellular space] + ATP [cytosol] + H2O [cytosol] => ADP [cytosol] + L-Arginine [cytosol] + H+ [cytosol] + Phosphate [cytosol]
   Genes: k141_14_11 or k141_15_162 or k141_18_100 or k141_18_99 or k141_27_27 or (k141_14_11 and k141_25_8 and k141_27_27) or (k141_27_26 and k141_27_27 and k141_27_28)

2. L-asparagine transport via ABC system
   L-Asparagine [extracellular space] + ATP [cytosol] + H2O [cytosol] => ADP [cytosol] + L-Asparagine [cytosol] + H+ [cytosol] + Phosphate [cytosol]
   Genes: k141_14_11 or k141_15_162 or k141_18_100 or k141_18_99 or k141_27_27

3. Glycine transport via ABC system
   ATP [cytosol] + Glycine [extracellular space] + H2O [cytosol] => ADP [cytosol] + Glycine [cytosol] + H+ [cytosol] + Phosphate [cytosol]
   Genes: k141_14_11 or k141_15_162 or k141_18_100 or k141_18_99 or k141_27_27

4. L-lysine transport via ABC system, EC 3.6.3.21
   ATP [cytosol] + H2O [cytosol] + L-Lysine [extracellular space] => ADP [cytosol] + H+ [cytosol] + L-Lysine [cytosol] + Phosphate [cytosol]
   Genes: k141_14_11 or k141_15_162 or k141_18_100 or k141_18_101 or k141_18_99 or k141_27_27

5. NAabc
   ATP [cytosol] + H2O [cytosol] + Sodium [extracellular space] => ADP [cytosol] + H+ [cytosol] + Sodium [cytosol] + Phosphate [cytosol]
   Genes: k141_28_173 or k141_47_16

6. NO3abc
   ATP [cytosol] + H2O [cytosol] + Nitrate [extracellular space] => ADP [cytosol] + H+ [cytosol] + Nitrate [cytosol] + Phosphate [cytosol]
   Genes: k141_16_236

7. PHEabc
   ATP [cytosol] + H2O [cytosol] + L-Phenylalanine [extracellular space] => ADP [cytosol] + H+ [cytosol] + L-Phenylalanine [cytosol] + Phosphate [cytosol]
   Genes: k141_14_11 or k141_15_162 or k141_18_100 or k141_18_99 or k141_27_27

8. L-serine transport via ABC system
   ATP [cytosol] + H2O [cytosol] + L-Serine [extracellular space] => ADP [cytosol] + H+ [cytosol] + Phosphate [cytosol] + L-Serine [cytosol]
   Genes: k141_14_11 or k141_15_162 or k141_18_100 or k141_18_99 or k141_27_27

9. L-threonine transport via ABC system
   ATP [cytosol] + H2O [cytosol] + L-Threonine [extracellular space] => ADP [cytosol] + H+ [cytosol] + Phosphate [cytosol] + L-Threonine [cytosol]
   Genes: k141_14_11 or k141_15_162 or k141_18_100 or k141_18_99 or k141_27_27 or (k141_10_94 and k141_43_118)

10. TRPabc
   ATP [cytosol] + H2O [cytosol] + L-Tryptophan [extracellular space] => ADP [cytosol] + H+ [cytosol] + Phosphate [cytosol] + L-Tryptophan [cytosol]
   Genes: k141_14_11 or k141_15_162 or k141_18_100 or k141_18_99 or k141_27_27

11. TYRabc
   ATP [cytosol] + H2O [cytosol] + L-Tyrosine [extracellular space] => ADP [cytosol] + H+ [cytosol] + Phosphate [cytosol] + L-Tyrosine [cytosol]
   Genes: k141_14_11 or k141_15_162 or k141_18_100 or k141_18_99 or k141_27_27

Genes: k141_14_11, k141_15_162, k141_18_100, k141_18_99, k141_27_27, k141_25_8, k141_27_26, k141_27_28, k141_18_101, k141_28_173, k141_47_16, k141_16_236, k141_10_94, k141_43_118